Glycine, serine, alanine, and threonine metabolism in Escherichia coli str K 12 substr MG1655star
Subsystem of AGORA2 Escherichia coli str K 12 substr MG1655star, a genome-scale metabolic model of Escherichia coli str K 12 substr MG1655star, version 2.01. It holds 21 reactions and 24 genes.

- ammonioacetone + Water + O2 => Hydrogen peroxide + methylglyoxal + Ammonium in the cytosol. Aminoacetone:Oxygen Oxidoreductase (Deaminating) (Flavin-Containing) (EC 1.4.3.21, 1.4.3.4, 1.4.3.6), encoded by TAGB_RS06995. Rhea 28189; KEGG R02529; MetaNetX MNXR95149.
- L-aspartate + ATP => 4-Phospho-L-aspartate + ADP in the cytosol. aspartate kinase, irreversible, encoded by 879462.4.1.peg or 879462.4.3977.peg or 879462.4.4055.peg.
- L-Aspartate 4-semialdehyde + Nicotinamide adenine dinucleotide phosphate + hydrogenphosphate <=> 4-Phospho-L-aspartate + proton + Nicotinamide adenine dinucleotide phosphate - reduced in the cytosol. aspartate-semialdehyde dehydrogenase (EC 1.2.1.11), encoded by 879462.4.3462_2.peg. MetaNetX MNXR832.
- Choline + Nicotinamide adenine dinucleotide => betaine aldehyde + proton + Nicotinamide adenine dinucleotide - reduced in the cytosol. choline dehydrogenase (EC 1.1.1.-, 1.1.1.1), encoded by TAGB_RS01555. Rhea 33054; KEGG R08557; MetaNetX MNXR96697.
- betaine aldehyde + Water + Nicotinamide adenine dinucleotide => glycine betaine + 2 proton + Nicotinamide adenine dinucleotide - reduced in the cytosol. betaine-aldehyde dehydrogenase (EC 1.2.1.8), encoded by TAGB_RS01560. Rhea 15308; KEGG R02565; MetaNetX MNXR96237.
- betaine aldehyde + Water + Nicotinamide adenine dinucleotide phosphate => glycine betaine + 2 proton + Nicotinamide adenine dinucleotide phosphate - reduced in the cytosol. betaine-aldehyde dehydrogenase (EC 1.2.1.8), encoded by TAGB_RS01560. Rhea 30070; KEGG R02566; MetaNetX MNXR96238.
- L-homoserine + Nicotinamide adenine dinucleotide <=> L-Aspartate 4-semialdehyde + proton + Nicotinamide adenine dinucleotide - reduced in the cytosol. homoserine dehydrogenase (NADH) (EC 1.1.1.3), encoded by 879462.4.1_1.peg or 879462.4.3977_1.peg. MetaNetX MNXR3044.
- L-homoserine + Nicotinamide adenine dinucleotide phosphate <=> L-Aspartate 4-semialdehyde + proton + Nicotinamide adenine dinucleotide phosphate - reduced in the cytosol. homoserine dehydrogenase (NADPH) (EC 1.1.1.3), encoded by 879462.4.1.peg or 879462.4.3977.peg. MetaNetX MNXR3045.
- ATP + L-homoserine => ADP + proton + O-phosphonato-L-homoserine(2-) in the cytosol. homoserine kinase (EC 2.7.1.39), encoded by 879462.4.2_6.peg. Rhea 13988; KEGG R01771; MetaNetX MNXR100737.
- Water + O-phosphonato-L-homoserine(2-) => hydrogenphosphate + L-threonine in the cytosol. Threonine Synthase (EC 4.2.3.1), encoded by 879462.4.3.peg. KEGG R01466; MetaNetX MNXR104846.
- L-threonine => Acetaldehyde + Glycine in the cytosol. Threonine aldolase, encoded by 879462.4.864.peg.
- Glycine + proton + Lipoylprotein => S-Aminomethyldihydrolipoylprotein + Carbon dioxide in the cytosol. glycine-cleavage complex (EC 1.4.4.2), encoded by TAGB_RS14635. MetaNetX MNXR55549.
- S-Aminomethyldihydrolipoylprotein + 5,6,7,8-Tetrahydrofolate => Dihydrolipolprotein + 5,10-Methylenetetrahydrofolate + Ammonium in the cytosol. glycine cleavage complex (EC 2.1.2.10), encoded by TAGB_RS14640 and TAGB_RS14645. MetaNetX MNXR82977.
- Dihydrolipolprotein + Nicotinamide adenine dinucleotide => proton + Lipoylprotein + Nicotinamide adenine dinucleotide - reduced in the cytosol. glycine-cleavage complex (EC 1.8.1.4), encoded by TAGB_RS00545 or (TAGB_RS14640 and TAGB_RS14635) or (TAGB_RS14640 and unknown genes. MetaNetX MNXR2572.
- L-serine + 5,6,7,8-Tetrahydrofolate <=> Glycine + Water + 5,10-Methylenetetrahydrofolate in the cytosol. Glycine Hydroxymethyltransferase, Reversible (EC 2.1.2.1), encoded by 879462.4.2588.peg. Rhea 15484; KEGG R00945; MetaNetX MNXR100142.
- Acetyl-CoA + Glycine <=> L-2-amino-3-oxobutanoic acid + Coenzyme A in the cytosol. glycine C-acetyltransferase (EC 2.3.1.29), encoded by 879462.4.3665_4.peg. MetaNetX MNXR69171.
- Nicotinamide adenine dinucleotide + L-threonine => L-2-amino-3-oxobutanoic acid + proton + Nicotinamide adenine dinucleotide - reduced in the cytosol. L-threonine dehydrogenase (EC 1.1.1.103), encoded by 879462.4.3664.peg. MetaNetX MNXR69968.
- L-threonine => 2-Oxobutanoate + Ammonium in the cytosol. L-Threonine Deaminase (EC 4.3.1.19), encoded by 879462.4.3147_2.peg or 879462.4.3813_3.peg. KEGG R00996; MetaNetX MNXR104714.
- 3-phosphonatooxypyruvate(3-) + L-glutamate => 2-Oxoglutarate + O-Phospho-L-serine in the cytosol. Phosphoserine Transaminase (EC 2.6.1.52), encoded by 879462.4.902_2.peg. Rhea 14332; KEGG R04173; MetaNetX MNXR103225.
- Water + O-Phospho-L-serine => hydrogenphosphate + L-serine in the cytosol. Phosphoserine Phosphatase (L-Serine) (EC 3.1.3.3), encoded by 879462.4.4443_4.peg. Rhea 21211; KEGG R00582; MetaNetX MNXR103260.
- D-serine => Ammonium + Pyruvate in the cytosol. d_Serine deaminase (EC 4.3.1.18), encoded by TAGB_RS11940. MetaNetX MNXR84189.